P3_G1 (Mvgnu/glyclact): Alternate Carbon Metabolism
Organism: an organism or community that the file does not name
187 reactions and 188 genes.
The model file names no subsystems; reactions are grouped by the subsystem or pathway that their identifiers have in BiGG, VMH, KEGG or MetaCyc, so a group may be only a fragment of its pathway.

1. 1,3-propanediol dehydrogenase
   3-Hydroxypropanal + H+ + NADPH <=> 1,3-Propanediol + NADP+  (cytosol)
   Genes: GNFGEFAM_00300

2. 2-dehydro-D-gluconate reductase (NADH)
   2-Dehydro-D-gluconate + H+ + NADH => D-Gluconate + NAD+  (cytosol)
   Genes: GNFGEFAM_02979

3. 5-keto-D-gluconate 5-reductase
   D-Gluconate + NAD+ <=> 5-Dehydro-D-gluconate + H+ + NADH  (cytosol)
   Genes: GNFGEFAM_00146

4. 5-dehydro-D-gluconate reductase, EC 1.1.1.69
   5-Dehydro-D-gluconate + H+ + NADPH => D-Gluconate + NADP+  (cytosol)
   Genes: GNFGEFAM_02645

5. Gluconokinase, EC 2.7.1.12
   ATP + D-Gluconate => 6-Phospho-D-gluconate + ADP + H+  (cytosol)
   Genes: GNFGEFAM_03300

6. Phosphogluconate phosphatase
   6-Phospho-D-gluconate + H2O => D-Gluconate + Phosphate  (cytosol)
   Genes: GNFGEFAM_03160 or GNFGEFAM_03853

7. L-idonate 5-dehydrogenase, EC 1.1.1.264, 1.1.1.366
   5-Dehydro-D-gluconate + H+ + NADH <=> L-Idonate + NAD+  (cytosol)

8. 2-dehydro-D-gluconate reductase (NADPH), EC 1.1.1.215
   2-Dehydro-D-gluconate + H+ + NADPH => D-Gluconate + NADP+  (cytosol)
   Genes: GNFGEFAM_02979

9. 3-hydroxycinnamate hydroxylase, EC 1.14.13.127
   3-hydroxycinnamic acid + H+ + NADH + O2 => 2,3-dihydroxicinnamic acid + H2O + NAD+  (cytosol)

10. 2,3-dihydroxycinnamate 1,2-dioxygenase, EC 1.13.11.16
   2,3-dihydroxicinnamic acid + O2 => H+ + 2-hydroxy-6-ketononatrienedioate  (cytosol)

11. 2-hydroxy-6-ketononotrienedioate hydrolase, EC 3.7.1.14
   H2O + 2-hydroxy-6-ketononatrienedioate => Fumarate + H+ + 2-Oxopent-4-enoate  (cytosol)

12. 2-oxopent-4-enoate hydratase, EC 4.2.1.80
   H2O + 2-Oxopent-4-enoate => 4-Hydroxy-2-oxopentanoate  (cytosol)

13. 4-hydroxy-2-oxopentanoate aldolase, EC 4.1.2.n4, 4.1.3.39
   4-Hydroxy-2-oxopentanoate => Acetaldehyde + Pyruvate  (cytosol)

14. Aldehyde dehydrogenase (acetaldehyde, NAD), EC 1.2.1.3, 1.2.1.5
   Acetaldehyde + H2O + NAD+ => Acetate + 2 H+ + NADH  (cytosol)
   Genes: GNFGEFAM_01735

15. Aldehyde dehydrogenase (acetaldehyde, NADP), EC 1.2.1.-, 1.2.1.4, 1.2.1.5
   Acetaldehyde + H2O + NADP+ => Acetate + 2 H+ + NADPH  (cytosol)
   Genes: GNFGEFAM_00294 or GNFGEFAM_00300 or GNFGEFAM_00525 or GNFGEFAM_02226 or GNFGEFAM_03020

16. 2-dehydro-3-deoxy-D-arabinonate Aldolase
   2-dehydro-3-deoxy-D-arabinonate <=> Glycolaldehyde + Pyruvate  (cytosol)
   Genes: GNFGEFAM_01693

17. 2-dehydro-3-deoxy-6-phosphogalactonate aldolase, EC 4.1.2.21, 4.1.2.55
   2-Dehydro-3-deoxy-D-galactonate 6-phosphate <=> Glyceraldehyde 3-phosphate + Pyruvate  (cytosol)
   Genes: GNFGEFAM_03143

18. Glyceraldehyde-3-phosphate phosphatase
   Glyceraldehyde 3-phosphate + H2O => D-Glyceraldehyde + Phosphate  (cytosol)
   Genes: GNFGEFAM_01035

19. Alcohol dehydrogenase (glycerol), EC 1.1.1.21, 1.1.1.72
   D-Glyceraldehyde + H+ + NADH <=> Glycerol + NAD+  (cytosol)
   Genes: GNFGEFAM_01315 or GNFGEFAM_01411 or GNFGEFAM_02708 or GNFGEFAM_03686

20. Glycerol dehydrogenase, EC 1.1.1.6
   Glycerol + NAD+ => Dihydroxyacetone + H+ + NADH  (cytosol)
   Genes: GNFGEFAM_02327 or GNFGEFAM_03731

21. Dihydroxyacetone phosphotransferase, EC 2.7.1.121
   Dihydroxyacetone + Phosphoenolpyruvate => Dihydroxyacetone phosphate + Pyruvate  (cytosol)
   Genes: GNFGEFAM_03733 or (GNFGEFAM_03518 and GNFGEFAM_03519) or (GNFGEFAM_00511 and GNFGEFAM_03518 and GNFGEFAM_03519)

22. Alkaline phosphatase, EC 3.1.3.1, 3.1.3.2
   Dihydroxyacetone phosphate + H2O => Dihydroxyacetone + Phosphate  (cytosol)
   Genes: GNFGEFAM_02760 or GNFGEFAM_03853

23. Glycerol-3-phosphate dehydrogenase (NADP), EC 1.1.1.94
   Glycerol 3-phosphate + NADP+ <=> Dihydroxyacetone phosphate + H+ + NADPH  (cytosol)
   Genes: GNFGEFAM_03035

24. Rhamnulose-1-phosphate aldolase, EC 4.1.2.19
   L-Rhamnulose 1-phosphate <=> Dihydroxyacetone phosphate + L-Lactaldehyde  (cytosol)
   Genes: GNFGEFAM_03691

25. Tagatose-bisphosphate aldolase, EC 4.1.2.40
   D-Tagatose 1,6-biphosphate <=> Dihydroxyacetone phosphate + Glyceraldehyde 3-phosphate  (cytosol)
   Genes: GNFGEFAM_04077 or (GNFGEFAM_00434 and GNFGEFAM_00440)

26. Lactaldehyde dehydrogenase, EC 1.2.1.22
   H2O + L-Lactaldehyde + NAD+ => 2 H+ + L-Lactate + NADH  (cytosol)
   Genes: GNFGEFAM_01311

27. Glycerol kinase, EC 2.7.1.30
   ATP + Glycerol => ADP + Glycerol 3-phosphate + H+  (cytosol)
   Genes: GNFGEFAM_03713

28. Glycerol-3-phosphatase, EC 3.1.3.2, 3.1.3.21
   Glycerol 3-phosphate + H2O => Glycerol + Phosphate  (cytosol)
   Genes: GNFGEFAM_00685 or GNFGEFAM_04014

29. 3-(3-hydroxy-phenyl)propionate hydroxylase, EC 1.14.13.127
   3-(3-hydroxy-phenyl)propionate + H+ + NADH + O2 => 3-(2,3-Dihydroxyphenyl)propanoate + H2O + NAD+  (cytosol)

30. 2,3-dihydroxypheylpropionate 1,2-dioxygenase, EC 1.13.11.16
   3-(2,3-Dihydroxyphenyl)propanoate + O2 => H+ + 2-Hydroxy-6-oxonona-2,4-diene-1,9-dioate  (cytosol)

31. 2-hydroxy-6-ketonona-2,4-dienedioic acid hydrolase, EC 3.7.1.14
   H2O + 2-Hydroxy-6-oxonona-2,4-diene-1,9-dioate => H+ + 2-Oxopent-4-enoate + Succinate  (cytosol)

32. Alpha-amylase
   1,4-alpha-D-glucan => Maltohexaose  (cytosol)
   Genes: GNFGEFAM_02451

33. Amylomaltase (maltohexaose), EC 2.4.1.25
   Maltose + Maltohexaose => D-Glucose + Maltoheptaose  (cytosol)
   Genes: GNFGEFAM_03315

34. Xylose isomerase, EC 5.3.1.5
   D-Glucose <=> D-Fructose  (cytosol)
   Genes: GNFGEFAM_02996

35. Hexokinase (D-fructose:ATP), EC 2.7.1.1, 2.7.1.4
   ATP + D-Fructose => ADP + D-Fructose 6-phosphate + H+  (cytosol)
   Genes: GNFGEFAM_02103

36. D-fructose 6-phosphate phosphatase
   D-Fructose 6-phosphate + H2O => D-Fructose + Phosphate  (cytosol)
   Genes: GNFGEFAM_00685 or GNFGEFAM_02789 or GNFGEFAM_03146 or GNFGEFAM_03853 or GNFGEFAM_03912

37. Mannitol-1-phosphate 5-dehydrogenase, EC 1.1.1.17
   D-Mannitol 1-phosphate + NAD+ <=> D-Fructose 6-phosphate + H+ + NADH  (cytosol)
   Genes: GNFGEFAM_03027

38. Mannose-6-phosphate isomerase, EC 5.3.1.8
   D-Mannose 6-phosphate <=> D-Fructose 6-phosphate  (cytosol)
   Genes: GNFGEFAM_01171

39. Sorbitol-6-phosphate dehydrogenase, EC 1.1.1.140
   NAD+ + D-Sorbitol 6-phosphate <=> D-Fructose 6-phosphate + H+ + NADH  (cytosol)
   Genes: GNFGEFAM_00015

40. Maltodextrin glucosidase (maltoheptaose), EC 3.2.1.20
   H2O + Maltoheptaose => D-Glucose + Maltohexaose  (cytosol)
   Genes: GNFGEFAM_00681 or GNFGEFAM_02112

41. Maltodextrin glucosidase (maltohexaose), EC 3.2.1.20
   H2O + Maltohexaose => D-Glucose + Maltopentaose  (cytosol)
   Genes: GNFGEFAM_00681 or GNFGEFAM_02112

42. Amylomaltase (maltopentaose), EC 2.4.1.25
   Maltose + Maltopentaose => D-Glucose + Maltohexaose  (cytosol)
   Genes: GNFGEFAM_03315

43. Maltodextrin phosphorylase (maltohexaose), EC 2.4.1.1
   Maltohexaose + Phosphate <=> D-Glucose 1-phosphate + Maltopentaose  (cytosol)
   Genes: GNFGEFAM_03314

44. Maltodextrin phosphorylase (maltopentaose), EC 2.4.1.1
   Maltopentaose + Phosphate <=> D-Glucose 1-phosphate + Maltotetraose  (cytosol)
   Genes: GNFGEFAM_03314

45. Maltodextrin phosphorylase (maltoheptaose), EC 2.4.1.1
   Maltoheptaose + Phosphate <=> D-Glucose 1-phosphate + Maltohexaose  (cytosol)
   Genes: GNFGEFAM_03314

46. Phosphoglucomutase, EC 5.4.2.2, 5.4.2.5, 5.4.2.8
   D-Glucose 1-phosphate <=> D-Glucose 6-phosphate  (cytosol)
   Genes: GNFGEFAM_01522 or GNFGEFAM_03853 or GNFGEFAM_04027

47. Fructoselysine phosphate deglycase
   Fructoselysine Phosphate + H2O <=> D-Glucose 6-phosphate + L-Lysine  (cytosol)

48. Alpha,alpha-trehalose-phosphate synthase (UDP-forming), EC 2.4.1.15
   D-Glucose 6-phosphate + UDPglucose => H+ + Alpha,alpha'-Trehalose 6-phosphate + UDP  (cytosol)
   Genes: GNFGEFAM_02490

49. Trehalose-6-phosphate hydrolase, EC 3.2.1.122, 3.2.1.93
   H2O + Alpha,alpha'-Trehalose 6-phosphate => D-Glucose 6-phosphate + D-Glucose  (cytosol)
   Genes: GNFGEFAM_01677

50. Trehalose-phosphatase, EC 3.1.3.12
   H2O + Alpha,alpha'-Trehalose 6-phosphate => Phosphate + Trehalose  (cytosol)
   Genes: GNFGEFAM_00423 or GNFGEFAM_01523 or GNFGEFAM_02489

51. Maltose trehalose isomerase, EC 5.4.99.16
   Trehalose <=> Maltose  (cytosol)
   Genes: GNFGEFAM_01530

52. Amylomaltase (maltotriose), EC 2.4.1.25
   Maltose + Maltotriose => D-Glucose + Maltotetraose  (cytosol)
   Genes: GNFGEFAM_03315

53. Amylomaltase (maltotetraose), EC 2.4.1.25
   Maltose + Maltotetraose => D-Glucose + Maltopentaose  (cytosol)
   Genes: GNFGEFAM_03315

54. Maltodextrin glucosidase (maltopentaose), EC 3.2.1.20, 3.2.1.74
   H2O + Maltopentaose => D-Glucose + Maltotetraose  (cytosol)
   Genes: GNFGEFAM_00681 or GNFGEFAM_02112

55. Maltodextrin glucosidase (maltotetraose)
   H2O + Maltotetraose => D-Glucose + Maltotriose  (cytosol)
   Genes: GNFGEFAM_00681 or GNFGEFAM_02112

56. Maltodextrin glucosidase (maltotriose), EC 3.2.1.20
   H2O + Maltotriose => D-Glucose + Maltose  (cytosol)
   Genes: GNFGEFAM_00681 or GNFGEFAM_00983 or GNFGEFAM_02112

57. Alpha,alpha-trehalase, EC 3.2.1.28
   H2O + Trehalose => 2 D-Glucose  (cytosol)
   Genes: GNFGEFAM_03224

58. TREP
   Phosphate + Trehalose => D-Glucose 1-phosphate + D-Glucose  (cytosol)
   Genes: GNFGEFAM_01523

59. UDPglucose--hexose-1-phosphate uridylyltransferase, EC 2.7.7.12
   Alpha-D-Galactose 1-phosphate + UDPglucose <=> D-Glucose 1-phosphate + UDPgalactose  (cytosol)
   Genes: GNFGEFAM_00596

60. UDPglucose 4-epimerase, EC 5.1.3.2
   UDPglucose <=> UDPgalactose  (cytosol)
   Genes: GNFGEFAM_00597 or GNFGEFAM_02773

61. Alpha-amylase (periplasm)
   1,4-alpha-D-glucan => Maltohexaose  (periplasm)
   Genes: GNFGEFAM_03002

62. Arbutin 6-phosphate glucohydrolase, EC 3.2.1.86
   Arbutin 6-phosphate + H2O => D-Glucose 6-phosphate + Hydroquinone  (cytosol)
   Genes: GNFGEFAM_00027 or GNFGEFAM_00176 or GNFGEFAM_02138 or GNFGEFAM_02892 or GNFGEFAM_03475

63. N-acetylmuramate 6-phosphate hydrolase, EC 4.2.1.126
   N-acetylmuramate 6-phosphate + H2O => N-Acetyl-D-glucosamine 6-phosphate + D-Lactate  (cytosol)
   Genes: GNFGEFAM_03413

64. N-acetylglucosamine-6-phosphate deacetylase, EC 3.5.1.25
   N-Acetyl-D-glucosamine 6-phosphate + H2O => Acetate + D-Glucosamine 6-phosphate  (cytosol)
   Genes: GNFGEFAM_04016

65. Glucosamine-6-phosphate deaminase, EC 3.5.99.6
   D-Glucosamine 6-phosphate + H2O => D-Fructose 6-phosphate + Ammonium  (cytosol)
   Genes: GNFGEFAM_00439 or GNFGEFAM_02137 or GNFGEFAM_04017

66. N-acetylmannosamine 6-phosphate epimerase, EC 5.1.3.9
   N-Acetyl-D-mannosamine 6-phosphate <=> N-Acetyl-D-glucosamine 6-phosphate  (cytosol)
   Genes: GNFGEFAM_00070

67. N-Acetylneuraminate lyase, EC 4.1.3.3
   N-Acetylneuraminate => N-Acetyl-D-mannosamine + Pyruvate  (cytosol)
   Genes: GNFGEFAM_00534

68. N-acetyl-D-mannosamine kinase, EC 2.7.1.60
   N-Acetyl-D-mannosamine + ATP => N-Acetyl-D-mannosamine 6-phosphate + ADP + H+  (cytosol)
   Genes: GNFGEFAM_00532

69. Alcohol dehydrogenase (butanol), EC 1.1.1.-
   Butanol + NAD+ <=> Butanal + H+ + NADH  (cytosol)
   Genes: GNFGEFAM_03686

70. Aldehyde dehydrogenase (butanal, NAD)
   Butanal + H2O + NAD+ => Butyrate (n-C4:0) + 2 H+ + NADH  (cytosol)

71. Acetyl-CoA:butyrate-CoA transferase, EC 2.8.3.8
   Acetyl-CoA + Butyrate (n-C4:0) => Acetate + Butanoyl-CoA  (cytosol)
   Genes: GNFGEFAM_02632

72. Aldehyde dehydrogenase (phenylacetaldehyde, NAD), EC 1.2.1.39, 1.2.1.5
   H2O + NAD+ + Phenylacetaldehyde <=> 2 H+ + NADH + Phenylacetic acid  (cytosol)
   Genes: GNFGEFAM_01285

73. Phenylacetate-CoA ligase, EC 6.2.1.30
   ATP + CoA + Phenylacetic acid => AMP + Phenylacetyl-CoA + Diphosphate  (cytosol)
   Genes: GNFGEFAM_01298

74. Ring 1,2-phenylacetyl-CoA epoxidase (NADPH)
   H+ + NADPH + O2 + Phenylacetyl-CoA => H2O + NADP+ + Ring 1,2-epoxyphenylacetyl-CoA  (cytosol)
   Genes: GNFGEFAM_01288 and GNFGEFAM_01289 and GNFGEFAM_01290 and GNFGEFAM_01291 and GNFGEFAM_01292

75. Ring 1,2-epoxyphenylacetyl-CoA isomerase (oxepin-CoA forming)
   Ring 1,2-epoxyphenylacetyl-CoA <=> 2-oxepin-2(3H)-ylideneacetyl-CoA  (cytosol)
   Genes: GNFGEFAM_01294

76. Oxepin-CoA hydrolase/ 3-oxo-5,6-dehydrosuberyl-CoA semialdehyde dehydrogenase (NADP+)
   2-oxepin-2(3H)-ylideneacetyl-CoA + 2 H2O + NADP+ => 3-oxo-5,6-dehydrosuberyl-CoA + 2 H+ + NADPH  (cytosol)
   Genes: GNFGEFAM_01287

77. 3-oxo-5,6-dehydrosuberyl-CoA thiolase, EC 2.3.1.223
   3-oxo-5,6-dehydrosuberyl-CoA + CoA => 2,3-dehydroadipyl-CoA + Acetyl-CoA  (cytosol)
   Genes: GNFGEFAM_01294 and GNFGEFAM_01297

78. 2,3-dehydroadipyl-CoA hydratase, EC 4.2.1.17
   2,3-dehydroadipyl-CoA + H2O <=> (3S)-3-Hydroxyadipyl-CoA  (cytosol)
   Genes: GNFGEFAM_01293 or GNFGEFAM_01545 or GNFGEFAM_02744 or GNFGEFAM_03934

79. 3-hydroxyadipyl-CoA dehydrogenase (NAD+), EC 1.1.1.157, 1.1.1.35
   (3S)-3-Hydroxyadipyl-CoA + NAD+ <=> H+ + NADH + 3-Oxoadipyl-CoA  (cytosol)
   Genes: GNFGEFAM_01295

80. Acetyl-CoA:hexanoate-CoA transferase, EC 2.8.3.8
   Acetyl-CoA + Hexanoate (n-C6:0) => Acetate + Hexanoyl-CoA (n-C6:0CoA)  (cytosol)
   Genes: GNFGEFAM_02632

81. Phenylacetyl-CoA thioesterase
   H2O + Phenylacetyl-CoA => CoA + H+ + Phenylacetic acid  (cytosol)
   Genes: GNFGEFAM_01296

82. Aldehyde dehydrogenase (propanal, NADP)
   H2O + NADP+ + Propanal => 2 H+ + NADPH + Propionate (n-C3:0)  (cytosol)
   Genes: GNFGEFAM_00300 or GNFGEFAM_00525 or GNFGEFAM_03020

83. Acetate-CoA ligase (ADP-forming), EC 6.2.1.13
   ATP + CoA + Propionate (n-C3:0) => ADP + Phosphate + Propanoyl-CoA  (cytosol)
   Genes: GNFGEFAM_03643

84. Propanoyl-CoA:NADP+ 2-oxidoreductase, EC 1.3.1.-, 1.3.1.84
   NADP+ + Propanoyl-CoA <=> H+ + NADPH + Propenoyl-CoA  (cytosol)
   Genes: GNFGEFAM_00563

85. Phosphate acetyltransferase, EC 2.3.1.222, 2.3.1.8
   Phosphate + Propanoyl-CoA => CoA + Propanoyl phosphate  (cytosol)
   Genes: GNFGEFAM_02785

86. Propionate kinase, EC 2.7.2.15
   ADP + Propanoyl phosphate <=> ATP + Propionate (n-C3:0)  (cytosol)
   Genes: GNFGEFAM_00423 or GNFGEFAM_02489 or GNFGEFAM_02786

87. Allantoate amidohydrolase, EC 3.5.3.9
   Allantoate + 2 H2O + 2 H+ => CO2 + 2 Ammonium + (-)-Ureidoglycolate  (cytosol)
   Genes: GNFGEFAM_01336 or GNFGEFAM_01438

88. Altronate hydrolase, EC 4.2.1.7
   D-Altronate => 2-Dehydro-3-deoxy-D-gluconate + H2O  (cytosol)
   Genes: GNFGEFAM_00406

89. 2-dehydro-3-deoxygluconokinase, EC 2.7.1.178, 2.7.1.45
   2-Dehydro-3-deoxy-D-gluconate + ATP => 2-Dehydro-3-deoxy-D-gluconate 6-phosphate + ADP + H+  (cytosol)
   Genes: GNFGEFAM_02977 or GNFGEFAM_03215

90. L-fucose isomerase, EC 5.3.1.3
   D Arabinose <=> D-Ribulose  (cytosol)

91. L-arabinose isomerase, EC 5.3.1.4, 5.3.1.5
   L-Arabinose <=> L-Ribulose  (cytosol)
   Genes: GNFGEFAM_01857

92. L-ribulokinase (L-ribulose), EC 2.7.1.16
   ATP + L-Ribulose => ADP + H+ + L-Ribulose 5-phosphate  (cytosol)
   Genes: GNFGEFAM_01858

93. L-ribulose-phosphate 4-epimerase, EC 5.1.3.4
   L-Ribulose 5-phosphate <=> D-Xylulose 5-phosphate  (cytosol)
   Genes: GNFGEFAM_01612 or GNFGEFAM_01856 or GNFGEFAM_03012

94. Arginine deiminase, EC 3.5.3.6
   L-Arginine + H2O => L-Citrulline + Ammonium  (cytosol)
   Genes: GNFGEFAM_01691

95. L-ascorbate 6-phosphate lactonase, EC 3.1.1.-
   L-ascorbate-6-phosphate + H2O => 3-keto-L-gulonate-6-phosphate + H+  (cytosol)
   Genes: GNFGEFAM_01606

96. 3-keto-L-gulonate 6-phosphate decarboxylase, EC 4.1.1.85
   3-keto-L-gulonate-6-phosphate + H+ => CO2 + L-Xylulose 5-phosphate  (cytosol)
   Genes: GNFGEFAM_01610 or GNFGEFAM_03010

97. L-xylulose 5-phosphate 3-epimerase, EC 5.-.-.-, 5.1.3.22
   L-Xylulose 5-phosphate => L-Ribulose 5-phosphate  (cytosol)
   Genes: GNFGEFAM_01611 or GNFGEFAM_03011

98. 6-phospho-beta-glucosidase
   6-Phospho-beta-D-glucosyl-(1,4)-D-glucose + H2O => D-Glucose 6-phosphate + D-Glucose  (cytosol)
   Genes: GNFGEFAM_00027 or GNFGEFAM_00676 or GNFGEFAM_01028 or GNFGEFAM_02138 or GNFGEFAM_02892 or GNFGEFAM_03475

99. 3,5-cyclic-nucleotide phosphodiesterase
   Cyclic diguanosine monophosphate + H2O => 5-Phosphoguanylyl(3->5)guanosine + H+  (cytosol)
   Genes: GNFGEFAM_01212 or GNFGEFAM_01544 or GNFGEFAM_02184 or GNFGEFAM_02263 or GNFGEFAM_02829 or GNFGEFAM_02953 or GNFGEFAM_03212 or GNFGEFAM_03216 or GNFGEFAM_03425 or GNFGEFAM_03470 or GNFGEFAM_03631 or GNFGEFAM_03660

100. Cytidine hydrolase, EC 3.2.2.3, 3.2.2.8
   Cytidine + H2O => Cytosine + D-Ribose  (cytosol)
   Genes: GNFGEFAM_02386

101. Ribokinase, EC 2.7.1.15
   ATP + D-Ribose => ADP + H+ + Alpha-D-Ribose 5-phosphate  (cytosol)
   Genes: GNFGEFAM_02939 or GNFGEFAM_03190

102. Phosphopentomutase, EC 5.4.2.2, 5.4.2.7
   Alpha-D-Ribose 1-phosphate <=> Alpha-D-Ribose 5-phosphate  (cytosol)
   Genes: GNFGEFAM_01787

103. Ribose 5-phosphate phosphatase
   H2O + Alpha-D-Ribose 5-phosphate => Phosphate + D-Ribose  (cytosol)
   Genes: GNFGEFAM_00685 or GNFGEFAM_02789 or GNFGEFAM_03146 or GNFGEFAM_03853 or GNFGEFAM_04014

104. Diacetylchitobiose-6-phosphate hydrolase
   Diacetylchitobiose-6-phosphate + H2O => N-Acetyl-D-glucosamine 6-phosphate + N-Acetyl-D-glucosamine  (cytosol)
   Genes: GNFGEFAM_01028

105. 2,4-dihydroxyhept-2-ene-1,7-dioic acid aldolase, EC 4.1.2.52
   2,4-Dihydroxyhept-2-enedioate => Pyruvate + Succinic semialdehyde  (cytosol)
   Genes: GNFGEFAM_01109

106. 2,5-diketo-D-gluconate reductase
   2,5-diketo-D-gluconate + H+ + NADPH => 2-Dehydro-L-gulonate + NADP+  (cytosol)
   Genes: GNFGEFAM_00301 or GNFGEFAM_01139 or GNFGEFAM_01995

107. 2-Dehydro-L-gulonate reductase to gluconate (NADH)
   2-Dehydro-L-gulonate + H+ + NADH => D-Gluconate + NAD+  (cytosol)
   Genes: GNFGEFAM_02979

108. 2-Dehydro-L-gulonate reductase to gluconate (NADPH)
   2-Dehydro-L-gulonate + H+ + NADPH => D-Gluconate + NADP+  (cytosol)
   Genes: GNFGEFAM_02979

109. 2-dehydro-L-gulonate reductase (NADH)
   2-Dehydro-L-gulonate + H+ + NADH => L-Idonate + NAD+  (cytosol)
   Genes: GNFGEFAM_02979

110. 2-dehydro-L-gulonate reductase (NADPH)
   2-Dehydro-L-gulonate + H+ + NADPH => L-Idonate + NADP+  (cytosol)
   Genes: GNFGEFAM_02979

111. 2,5-diketo-D-gluconate reductase (NADH)
   2,5-diketo-D-gluconate + H+ + NADH => 5-Dehydro-D-gluconate + NAD+  (cytosol)
   Genes: GNFGEFAM_02979

112. 2,5-diketo-D-gluconate reductase (NADPH), EC 1.1.1.215
   2,5-diketo-D-gluconate + H+ + NADPH => 5-Dehydro-D-gluconate + NADP+  (cytosol)
   Genes: GNFGEFAM_02979

113. Deoxyribokinase, EC 2.7.1.15
   ATP + Deoxyribose => 2-Deoxy-D-ribose 5-phosphate + ADP + H+  (cytosol)
   Genes: GNFGEFAM_04076

114. Deoxyribose-phosphate aldolase, EC 4.1.2.4
   2-Deoxy-D-ribose 5-phosphate => Acetaldehyde + Glyceraldehyde 3-phosphate  (cytosol)
   Genes: GNFGEFAM_01785

115. Phosphopentomutase 2 (deoxyribose), EC 5.4.2.7
   2-Deoxy-D-ribose 1-phosphate <=> 2-Deoxy-D-ribose 5-phosphate  (cytosol)
   Genes: GNFGEFAM_01787

116. D(-)-tartrate dehydratase, EC 4.2.1.81
   D-tartrate => H2O + Oxaloacetate  (cytosol)
   Genes: GNFGEFAM_00068 or GNFGEFAM_01172

117. D-xylonate dehydratase
   D-Xylonate <=> 2-dehydro-3-deoxy-D-arabinonate + H2O  (cytosol)
   Genes: GNFGEFAM_01694

118. D-fructose 1-phosphate phosphatase
   D-Fructose 1-phosphate + H2O => D-Fructose + Phosphate  (cytosol)
   Genes: GNFGEFAM_00685 or GNFGEFAM_02789 or GNFGEFAM_03146 or GNFGEFAM_03853

119. Beta-fructofuranosidase, EC 3.2.1.26
   H2O + Sucrose 6-phosphate => D-Fructose + D-Glucose 6-phosphate  (cytosol)

120. Fructose-1-phosphate kinase, EC 2.7.1.56
   ATP + D-Fructose 1-phosphate => ADP + D-Fructose 1,6-bisphosphate + H+  (cytosol)
   Genes: GNFGEFAM_02869

121. Fructoselysine Kinase
   ATP + Fructoselysine => ADP + Fructoselysine Phosphate + H+  (cytosol)

122. Glycerol-2-phosphate phosphatase, EC 3.1.3.19
   Glycerol 2-phosphate + H2O => Glycerol + Phosphate  (cytosol)
   Genes: GNFGEFAM_03435

123. Glycerol 2-phosphate phosphatase (periplasmic), EC 3.1.3.19
   Glycerol 2-phosphate + H2O => Glycerol + Phosphate  (periplasm)
   Genes: GNFGEFAM_02093 or GNFGEFAM_03569

124. Galactarate dehydratase, EC 4.2.1.42
   D-Galactarate => 5-Dehydro-4-deoxy-D-glucarate + H2O  (cytosol)
   Genes: GNFGEFAM_00432 or GNFGEFAM_02943

125. 5-dehydro-4-deoxyglucarate aldolase, EC 4.1.2.20
   5-Dehydro-4-deoxy-D-glucarate => 2-Hydroxy-3-oxopropanoate + Pyruvate  (cytosol)
   Genes: GNFGEFAM_00430

126. Hydroxypyruvate isomerase, EC 5.3.1.22
   Hydroxypyruvate <=> 2-Hydroxy-3-oxopropanoate  (cytosol)
   Genes: GNFGEFAM_01525

127. Tartronate semialdehyde reductase, EC 1.1.1.60
   2-Hydroxy-3-oxopropanoate + H+ + NADH <=> (R)-Glycerate + NAD+  (cytosol)
   Genes: GNFGEFAM_00429

128. L-galactonate oxidoreductase, EC 1.1.1.
   L-Galactonate + NAD+ => H+ + NADH + D-Tagaturonate  (cytosol)

129. Glucuronate isomerase (D-galacturonate), EC 5.3.1.12
   D-Galacturonate <=> D-Tagaturonate  (cytosol)
   Genes: GNFGEFAM_00407

130. Tagaturonate reductase, EC 1.1.1.58
   D-Altronate + NAD+ <=> H+ + NADH + D-Tagaturonate  (cytosol)
   Genes: GNFGEFAM_01368

131. Galactonate dehydratase, EC 4.2.1.140, 4.2.1.6
   D-Galactonate => 2-Dehydro-3-deoxy-D-galactonate + H2O  (cytosol)
   Genes: GNFGEFAM_03142

132. 2-dehydro-3-deoxygalactonokinase, EC 2.7.1.178, 2.7.1.58
   2-Dehydro-3-deoxy-D-galactonate + ATP => 2-Dehydro-3-deoxy-D-galactonate 6-phosphate + ADP + H+  (cytosol)
   Genes: GNFGEFAM_03144

133. Aldose-1-epimerase, EC 5.1.3.3
   Beta D-Galactose => D-Galactose  (periplasm)
   Genes: GNFGEFAM_00594

134. A-galactosidase (melibiose), EC 3.2.1.22
   H2O + Melibiose => D-Galactose + D-Glucose  (cytosol)
   Genes: GNFGEFAM_00681 or GNFGEFAM_02112 or GNFGEFAM_03683

135. Galactokinase, EC 2.7.1.6
   ATP + D-Galactose <=> ADP + Alpha-D-Galactose 1-phosphate + H+  (cytosol)
   Genes: GNFGEFAM_00595 or GNFGEFAM_03969

136. Glucarate dehydratase, EC 4.2.1.40
   D-Glucarate => 5-Dehydro-4-deoxy-D-glucarate + H2O  (cytosol)
   Genes: GNFGEFAM_00082 or GNFGEFAM_00083

137. Galactitol-1-phosphate dehydrogenase, EC 1.1.1.251
   Galactitol 1-phosphate + NAD+ <=> H+ + NADH + D-Tagatose 6-phosphate  (cytosol)
   Genes: GNFGEFAM_01245

138. Phosphofructokinase, EC 2.7.1.11, 2.7.1.144, 2.7.1.56
   ATP + D-Tagatose 6-phosphate => ADP + H+ + D-Tagatose 1,6-biphosphate  (cytosol)
   Genes: GNFGEFAM_01039 or GNFGEFAM_03704

139. L-gulonate reductase, EC 1.1.1.380
   L-gulonate + 2 NAD+ => D-Fructuronate + 2 NADH  (cytosol)

140. Glucuronate isomerase (D-glucuronate), EC 5.3.1.12
   D-Glucuronate <=> D-Fructuronate  (cytosol)
   Genes: GNFGEFAM_00407

141. Mannonate oxidoreductase, EC 1.1.1.57
   D-Mannonate + NAD+ <=> D-Fructuronate + H+ + NADH  (cytosol)
   Genes: GNFGEFAM_01247 or GNFGEFAM_02863

142. 3-phosphohydroxypyruvate phosphatase
   3-Phosphohydroxypyruvate + H2O => Hydroxypyruvate + Phosphate  (cytosol)
   Genes: GNFGEFAM_02585

143. Hydroxypyruvate reductase (NADH), EC 1.1.1.26, 1.1.1.29, 1.1.1.81
   H+ + Hydroxypyruvate + NADH => (R)-Glycerate + NAD+  (cytosol)
   Genes: GNFGEFAM_00861 or GNFGEFAM_02979

144. Hydroxypyruvate reductase (NADPH), EC 1.1.1.79, 1.1.1.81
   H+ + Hydroxypyruvate + NADPH => (R)-Glycerate + NADP+  (cytosol)
   Genes: GNFGEFAM_00861 or GNFGEFAM_02979

145. Ketoinositol reductase
   2-Inosose + H+ + NADPH => Myo-Inositol + NADP+  (cytosol)
   Genes: GNFGEFAM_01640

146. Myo-Inositol:oxygen oxidoreductase, EC 1.13.99.1
   Myo-Inositol + O2 <=> D-Glucuronate + H2O + H+  (cytosol)

147. B-galactosidase, EC 3.2.1.108, 3.2.1.23
   H2O + Lactose => D-Galactose + D-Glucose  (cytosol)
   Genes: GNFGEFAM_02182

148. B-galactosidase, EC 3.2.1.108, 3.2.1.23
   H2O + Lactose => D-Galactose + D-Glucose  (periplasm)
   Genes: GNFGEFAM_02901

149. Lyxose isomerase, EC 5.3.1.-
   L-Lyxose => L-Xylulose  (cytosol)
   Genes: GNFGEFAM_03692

150. L-xylulokinase, EC 2.7.1.53
   ATP + L-Xylulose => ADP + H+ + L-Xylulose 5-phosphate  (cytosol)
   Genes: GNFGEFAM_01858 or GNFGEFAM_03009

151. 2-O-alpha-mannosyl-6-phosphate-D-glycerate hydrolase, EC 3.2.1.170
   H2O + 2(alpha-D-Mannosyl-6-phosphate)-D-glycerate => (R)-Glycerate + D-Mannose 6-phosphate  (cytosol)
   Genes: GNFGEFAM_04057

152. Mannose 6-phosphate phosphatase
   H2O + D-Mannose 6-phosphate => D-Mannose + Phosphate  (cytosol)
   Genes: GNFGEFAM_00685 or GNFGEFAM_01035 or GNFGEFAM_03146 or GNFGEFAM_03912

153. Phosphomannomutase, EC 5.4.2.8
   D-Mannose 1-phosphate <=> D-Mannose 6-phosphate  (cytosol)
   Genes: GNFGEFAM_03966

154. 3-Methylbutanoyl-CoA:(acceptor) 2,3-oxidoreductase, EC 1.3.8.4, 1.3.8.7, 1.3.99.10
   FAD + Isovaleryl-CoA <=> 3-Methylbut-2-enoyl-CoA + FADH2  (cytosol)

155. 2-methylcitrate dehydratase, EC 4.2.1.79
   2-Methylcitrate => Cis-2-Methylaconitate + H2O  (cytosol)

156. 2-methylisocitrate dehydratase, EC 4.2.1.99
   Cis-2-Methylaconitate + H2O <=> Methylisocitrate  (cytosol)
   Genes: GNFGEFAM_01918

157. 1-O-Methyl-Beta-D-glucuronidase
   H2O + 1-O-methyl-Beta-D-glucuronate => D-Glucuronate + Methanol  (cytosol)

158. Alcohol dehydrogenase (methanol), EC 1.1.1.244
   Methanol + NAD+ <=> Formaldehyde + H+ + NADH  (cytosol)

159. D-mannonate hydrolyase, EC 4.2.1.8
   D-Mannonate => 2-Dehydro-3-deoxy-D-gluconate + H2O  (cytosol)
   Genes: GNFGEFAM_02864

160. 2-Oxobutanoate formate lyase, EC 2.3.1.54
   2-Oxobutanoate + CoA => Formate + Propanoyl-CoA  (cytosol)
   Genes: GNFGEFAM_01783 or GNFGEFAM_03395 or (GNFGEFAM_00422 and GNFGEFAM_00762) or (GNFGEFAM_00762 and GNFGEFAM_00763) or (GNFGEFAM_00762 and GNFGEFAM_00763 and GNFGEFAM_03395)

161. Phosphoglycolate phosphatase, EC 3.1.3.18
   2-Phosphoglycolate + H2O => Glycolate + Phosphate  (cytosol)
   Genes: GNFGEFAM_03345

162. Glycolate oxidase
   Glycolate + Menaquinone 8 => Glyoxylate + Menaquinol 8  (cytosol)
   Genes: GNFGEFAM_01071

163. Phenylpropanoate Dioxygenase, EC 1.14.12.19
   H+ + NADH + O2 + Phenylpropanoate => Cis-3-(3-carboxyethyl)-3,5-cyclohexadiene-1,2-diol + NAD+  (cytosol)

164. 2,3-dihydroxyphenylpropionate dehydrogenase, EC 1.3.1.87
   Cis-3-(3-carboxyethyl)-3,5-cyclohexadiene-1,2-diol + NAD+ => 3-(2,3-Dihydroxyphenyl)propanoate + H+ + NADH  (cytosol)

165. Ribose 1-phosphokinase
   ATP + Alpha-D-Ribose 1-phosphate => ADP + H+ + D-Ribose 1,5-bisphosphate  (cytosol)

166. Ribose-1,5-bisphosphokinase, EC 2.7.4.23
   ATP + D-Ribose 1,5-bisphosphate => ADP + 5-Phospho-alpha-D-ribose 1-diphosphate  (cytosol)
   Genes: GNFGEFAM_04086

167. Ribose 5-phosphate phosphatase
   H2O + Alpha-D-Ribose 5-phosphate => Phosphate + D-Ribose  (periplasm)
   Genes: GNFGEFAM_02093 or GNFGEFAM_03569

168. L-rhamnose isomerase, EC 5.3.1.14
   L-Rhamnose <=> L-Rhamnulose  (cytosol)
   Genes: GNFGEFAM_03692

169. Rhamnulokinase, EC 2.7.1.5
   ATP + L-Rhamnulose => ADP + H+ + L-Rhamnulose 1-phosphate  (cytosol)
   Genes: GNFGEFAM_03693

170. Ribulose-5-Phosphate Phosphatase
   H2O + D-Ribulose 5-phosphate => Phosphate + D-Ribulose  (cytosol)
   Genes: GNFGEFAM_02789

171. Sucrose hydrolyzing enzyme, EC 2.4.1.10, 2.4.1.4, 2.4.1.9, 3.2.1.10, 3.2.1.20, 3.2.1.26, 3.2.1.48
   H2O + Sucrose => D-Fructose + D-Glucose  (cytosol)

172. D Tagatose 1 phosphate kinase
   ATP + D-Tagatose-1-phosphate => ADP + 3 H+ + D-Tagatose 1,6-biphosphate  (cytosol)
   Genes: GNFGEFAM_01039

173. Taurine dioxygenase, EC 1.14.11.17
   2-Oxoglutarate + O2 + Taurine => Aminoacetaldehyde + CO2 + H+ + Sulfite + Succinate  (cytosol)
   Genes: GNFGEFAM_02078

174. Alpha,alpha-trehalase (periplasm), EC 3.2.1.28
   H2O + Trehalose => 2 D-Glucose  (periplasm)
   Genes: GNFGEFAM_02614

175. UDP-N-acetyl-D-galactosamine pyrophosphohydrolase (periplasm), EC 3.6.1.45
   H2O + UDP-N-acetyl-D-galactosamine => N-Acetyl-D-galactosamine 1-phosphate + 2 H+ + UMP  (periplasm)
   Genes: GNFGEFAM_02214

176. N-acetyl-D-galactosamine 1-phosphatase (periplasm), EC 3.1.3.10
   N-Acetyl-D-galactosamine 1-phosphate + H2O => N-Acetyl-D-galactosamine + Phosphate  (periplasm)

177. UDP-N-acetyl-D-glucosamine pyrophosphohydrolase (periplasm), EC 3.6.1.45
   H2O + UDP-N-acetyl-D-glucosamine => N-Acetyl-D-glucosamine 1-phosphate + 2 H+ + UMP  (periplasm)
   Genes: GNFGEFAM_02214

178. N-acetyl-D-glucosamine 1-phosphatase (periplasm), EC 3.1.3.10
   N-Acetyl-D-glucosamine 1-phosphate + H2O => N-Acetyl-D-glucosamine + Phosphate  (periplasm)

179. UDPgalactose pyrophosphohydrolase, EC 3.6.1.45
   H2O + UDPgalactose => Alpha-D-Galactose 1-phosphate + 2 H+ + UMP  (periplasm)
   Genes: GNFGEFAM_02214

180. D-galactose 1-phosphatase, EC 3.1.3.94
   Alpha-D-Galactose 1-phosphate + H2O => D-Galactose + Phosphate  (periplasm)
   Genes: GNFGEFAM_00834

181. UDPglucose pyrophosphohydrolase, EC 3.6.1.45, 3.6.1.8, 3.6.1.9
   H2O + UDPglucose => D-Glucose 1-phosphate + 2 H+ + UMP  (periplasm)
   Genes: GNFGEFAM_02214

182. UDP-D-glucuronate pyrophosphohydrolase (periplasm)
   H2O + UDP-D-glucuronate => D-Glucuronate 1-phosphate + 2 H+ + UMP  (periplasm)
   Genes: GNFGEFAM_02214

183. Glucuronate 1-phosphate phosphatase (periplasm)
   D-Glucuronate 1-phosphate + H2O => D-Glucuronate + Phosphate  (periplasm)

184. Uridine hydrolase, EC 3.2.2.3
   H2O + Uridine => D-Ribose + Uracil  (cytosol)
   Genes: GNFGEFAM_02386

185. Acyl-CoA dehydrogenase (pentanoyl-CoA)
   FAD + Pentanoyl-CoA <=> FADH2 + Pent-2-enoyl-CoA  (cytosol)

186. Xylose isomerase, EC 5.3.1.5
   D-Xylose <=> D-Xylulose  (cytosol)
   Genes: GNFGEFAM_02996

187. Xylulokinase, EC 2.7.1.17
   ATP + D-Xylulose => ADP + H+ + D-Xylulose 5-phosphate  (cytosol)
   Genes: GNFGEFAM_01858 or GNFGEFAM_02995

Genes: GNFGEFAM_00300, GNFGEFAM_01693, GNFGEFAM_02979, GNFGEFAM_02645, GNFGEFAM_00146, GNFGEFAM_02451, GNFGEFAM_03002, GNFGEFAM_00027, GNFGEFAM_00176, GNFGEFAM_02138, GNFGEFAM_02892, GNFGEFAM_03475, GNFGEFAM_03643, GNFGEFAM_03413, GNFGEFAM_00534, GNFGEFAM_04016, GNFGEFAM_01315, GNFGEFAM_01411, GNFGEFAM_02708, GNFGEFAM_03686, GNFGEFAM_01285, GNFGEFAM_01735, GNFGEFAM_00294, GNFGEFAM_00525, GNFGEFAM_02226, GNFGEFAM_03020, GNFGEFAM_02760, GNFGEFAM_03853, GNFGEFAM_01336, GNFGEFAM_01438, GNFGEFAM_00406, GNFGEFAM_03315, GNFGEFAM_00070, GNFGEFAM_00532, GNFGEFAM_01857, GNFGEFAM_01691, GNFGEFAM_01606, GNFGEFAM_00676, GNFGEFAM_01028, GNFGEFAM_02632, GNFGEFAM_01212, GNFGEFAM_01544, GNFGEFAM_02184, GNFGEFAM_02263, GNFGEFAM_02829, GNFGEFAM_02953, GNFGEFAM_03212, GNFGEFAM_03216, GNFGEFAM_03425, GNFGEFAM_03470, GNFGEFAM_03631, GNFGEFAM_03660, GNFGEFAM_02386, GNFGEFAM_03144, GNFGEFAM_02977, GNFGEFAM_03215, GNFGEFAM_03143, GNFGEFAM_01293, GNFGEFAM_01545, GNFGEFAM_02744, GNFGEFAM_03934, GNFGEFAM_03733, GNFGEFAM_03518, GNFGEFAM_03519, GNFGEFAM_00511, GNFGEFAM_01109, GNFGEFAM_00301, GNFGEFAM_01139, GNFGEFAM_01995, GNFGEFAM_04076, GNFGEFAM_01785, GNFGEFAM_00068, GNFGEFAM_01172, GNFGEFAM_01694, GNFGEFAM_00685, GNFGEFAM_02789, GNFGEFAM_03146, GNFGEFAM_03912, GNFGEFAM_02869, GNFGEFAM_03435, GNFGEFAM_02093, GNFGEFAM_03569, GNFGEFAM_03035, GNFGEFAM_04014, GNFGEFAM_00439, GNFGEFAM_02137, GNFGEFAM_04017, GNFGEFAM_00834, GNFGEFAM_00432, GNFGEFAM_02943, GNFGEFAM_03142, GNFGEFAM_00595, GNFGEFAM_03969, GNFGEFAM_00594, GNFGEFAM_00681, GNFGEFAM_02112, GNFGEFAM_03683, GNFGEFAM_01035, GNFGEFAM_00430, GNFGEFAM_00082, GNFGEFAM_00083, GNFGEFAM_01245, GNFGEFAM_02327, GNFGEFAM_03731, GNFGEFAM_01071, GNFGEFAM_03713, GNFGEFAM_03300, GNFGEFAM_03160, GNFGEFAM_00407, GNFGEFAM_01295, GNFGEFAM_02103, GNFGEFAM_01525, GNFGEFAM_02585, GNFGEFAM_00861, GNFGEFAM_01640, GNFGEFAM_01610, GNFGEFAM_03010, GNFGEFAM_02182, GNFGEFAM_02901, GNFGEFAM_01311, GNFGEFAM_03692, GNFGEFAM_03027, GNFGEFAM_01171, GNFGEFAM_01247, GNFGEFAM_02863, GNFGEFAM_04057, GNFGEFAM_01918, GNFGEFAM_00983, GNFGEFAM_03314, GNFGEFAM_02864, GNFGEFAM_01530, GNFGEFAM_01783, GNFGEFAM_03395, GNFGEFAM_00422, GNFGEFAM_00762, GNFGEFAM_00763, GNFGEFAM_01287, GNFGEFAM_01294, GNFGEFAM_01297, GNFGEFAM_01288, GNFGEFAM_01289, GNFGEFAM_01290, GNFGEFAM_01291, GNFGEFAM_01292, GNFGEFAM_01298, GNFGEFAM_01296, GNFGEFAM_00563, GNFGEFAM_01039, GNFGEFAM_03704, GNFGEFAM_03345, GNFGEFAM_01522, GNFGEFAM_04027, GNFGEFAM_03966, GNFGEFAM_00423, GNFGEFAM_02489, GNFGEFAM_02786, GNFGEFAM_01787, GNFGEFAM_02785, GNFGEFAM_04086, GNFGEFAM_02939, GNFGEFAM_03190, GNFGEFAM_01858, GNFGEFAM_01612, GNFGEFAM_01856, GNFGEFAM_03012, GNFGEFAM_03693, GNFGEFAM_03691, GNFGEFAM_00015, GNFGEFAM_01368, GNFGEFAM_02078, GNFGEFAM_04077, GNFGEFAM_00434, GNFGEFAM_00440, GNFGEFAM_01677, GNFGEFAM_01523, GNFGEFAM_02490, GNFGEFAM_03224, GNFGEFAM_02614, GNFGEFAM_00429, GNFGEFAM_02214, GNFGEFAM_00597, GNFGEFAM_02773, GNFGEFAM_00596, GNFGEFAM_01611, GNFGEFAM_03011, GNFGEFAM_02996, GNFGEFAM_02995, GNFGEFAM_03009